One subsystem of bin_004 (David-Lee86/min-com-choc), a genome-scale metabolic model of an organism or community that the file does not name: 10 reactions and 2 genes.

1. RXN0-6480
   a tRNA precursor with a 5' extension + H2O → an uncharged tRNA + a tRNA fragment  (cytosol)
   Genes: (bin_004_contig5_239165_239308_-) or (bin_004_contig5_239314_239526_-)

2. RNase P
   a tRNA precursor with a 5' extension and a short 3' extension + H2O → a tRNA precursor with a short 3' extension + a tRNA fragment  (cytosol)
   Genes: (bin_004_contig5_239165_239308_-) or (bin_004_contig5_239314_239526_-)

3. RXN0-6482
   a tRNA precursor with a short 3' extension + phosphate → an uncharged tRNA + a ribonucleoside diphosphate  (cytosol)

4. RXN0-6484
   a tRNA precursor with a short 3' extension → an uncharged tRNA + a nucleoside 5'-monophosphate  (cytosol)

5. RXN0-6478
   a polycistronic tRNA precursor + H2O → a tRNA precursor with a 5' extension and a long 3' trailer + a polycistronic tRNA precursor  (cytosol)

6. RXN0-6485
   a polycistronic tRNA precursor + H2O → a tRNA precursor with a 5' extension and a short 3' extension + a polycistronic tRNA precursor  (cytosol)

7. RXN0-6483
   a tRNA precursor with a 5' extension and a short 3' extension → a tRNA precursor with a 5' extension + a ribonucleoside 5'-monophosphate  (cytosol)

8. RXN0-6481
   a tRNA precursor with a 5' extension and a short 3' extension + phosphate → a tRNA precursor with a 5' extension + a ribonucleoside diphosphate  (cytosol)

9. RXN0-6479
   a tRNA precursor with a 5' extension and a long 3' trailer + H2O → a tRNA precursor with a 5' extension and a short 3' extension + a nucleoside 5'-monophosphate  (cytosol)

10. 5'-exoribonuclease (misleading)
   a tRNA precursor with a 5' extension and a long 3' trailer + H2O → a tRNA precursor with a 5' extension + a ribonucleoside 5'-monophosphate  (cytosol)

Genes: bin_004_contig5_239165_239308_-, bin_004_contig5_239314_239526_-

Subsystem: tRNA processing